SRR9275004.asm1 (Gibbons-Lab/2021_microbiome_course_data): Amino Acid Metabolism
Organism: an organism or community that the file does not name
40 reactions and 24 genes.
The model file names no subsystems; reactions are grouped by the subsystem or pathway that their identifiers have in BiGG, VMH, KEGG or MetaCyc, so a group may be only a fragment of its pathway.

reaction | equation | compartment | EC | gene rule | PMID
2-Acetolactate methylmutase | (S)-2-Acetolactate → 2-Oxo-3-hydroxyisovalerate | cytosol | - | k141_33_175 | -
(R)-2,3-Dihydroxy-3-methylbutanoate:NADP+ oxidoreductase | (R)-2,3-Dihydroxy-3-methylbutanoate + NADP+ ⇌ 2-Oxo-3-hydroxyisovalerate + H+ + NADPH | cytosol | - | k141_33_175 | -
2 methylbutanal dehydrogenase acid forming | 2 methylbutyraldehyde + H2O + NAD+ ⇌ 2 methyl butanoic acid + 2 H+ + NADH | cytosol | - | - | -
Acetolactate synthase | (S)-2-Acetolactate + Thiamine diphosphate ⇌ Hydroxy ethyl Thiamin diphosphate + Pyruvate | cytosol | 2.2.1.6 | k141_45_13 | -
O3-Acetyl-L-serine acetate-lyase (adding hydrogen sulfide) | O-Acetyl-L-serine + Reduced thioredoxin + Thiosulfate → Acetate + L-Cysteine + Sulfite + Oxidized thioredoxin + H+ | cytosol | - | k141_29_54 | -
Aspartate transaminase | 2-Oxoglutarate + L-Cysteine → L-Glutamate + Mercaptopyruvate | cytosol | - | k141_64_40 | -
Aminopeptidase | Ala L glu L + H2O ⇌ L-Alanine + L-Glutamate | cytosol | - | k141_26_109 | -
L-alanine dehydrogenase | L-Alanine + H2O + NAD+ → H+ + NADH + Ammonium + Pyruvate | cytosol | 1.4.1.1 | k141_66_80 | -
Aminopeptidase | Ala L asp L + H2O ⇌ L-Alanine + L-Aspartate | cytosol | - | k141_26_109 | -
Aminopeptidase | H2O + H+ + Met L ala L C8H16N2O3S ⇌ L-Alanine + L-Methionine | cytosol | - | k141_26_109 | -
Aminopeptidase | Gly asp L + H2O ⇌ L-Aspartate + Glycine | cytosol | - | k141_26_109 | -
Argininosuccinate synthase, reversible | L-Aspartate + ATP + L-Citrulline → AMP + N(omega)-(L-Arginino)succinate + Diphosphate + H+ | cytosol | - | k141_28_100 | -
Aminopeptidase | Gly asn L + H2O ⇌ L-Asparagine + Glycine | cytosol | - | k141_26_109 | -
Aminopeptidase | Gly glu L + H2O ⇌ L-Glutamate + Glycine | cytosol | - | k141_26_109 | -
Ornithine transacetylase | N2-Acetyl-L-ornithine + L-Glutamate ⇌ N-Acetyl-L-glutamate + Ornithine | cytosol | 2.3.1.35 | k141_28_105 | -
Ornithine carbamoyltransferase | Carbamoyl phosphate + Ornithine ⇌ L-Citrulline + H+ + Phosphate | cytosol | - | k141_28_102 | -
Aminopeptidase | Gly pro L C7H12N2O3 + H2O → Glycine + H+ + L-Proline | cytosol | - | k141_26_109 | -
Aminopeptidase | H2O + Proline-histidine-glutamine tripeptide → L-Glutamate + L-Histidine + L-Proline | cytosol | - | k141_26_109 | -
Aminopeptidase | H2O + Serine-glutamine-glycine tripeptide → L-Glutamate + Glycine + L-Serine | cytosol | - | k141_26_109 | -
Carbamoyl-phosphate synthase (glutamine-hydrolysing) | 2 ATP + L-Glutamine + H2O + Bicarbonate → 2 ADP + Carbamoyl phosphate + L-Glutamate + 2 H+ + Phosphate | cytosol | - | k141_15_98 and k141_15_99 | -
Chorismate synthase | 5-O-(1-Carboxyvinyl)-3-phosphoshikimate → Chorismate + Phosphate | cytosol | - | k141_66_58 | -
Cystathionine gamma-lyase | O-Acetyl-L-serine + L-Homocysteine → Acetate + L-Cystathionine + H+ | cytosol | - | k141_29_55 | -
3-dehydroquinate synthase | 2-Dehydro-3-deoxy-D-arabino-heptonate 7-phosphate → 3-Dehydroquinate + Phosphate | cytosol | - | k141_66_59 | -
Homoserine kinase | ATP + L-Homoserine → ADP + O-Phospho-L-homoserine + H+ | cytosol | - | k141_64_29 | -
3-isopropylmalate dehydrogenase | 3-Carboxy-2-hydroxy-4-methylpentanoate + NAD+ → (2S)-2-isopropyl-3-oxosuccinate + H+ + NADH | cytosol | - | k141_70_14 | -
(2S)-2-isopropyl-3-oxosuccinate decarboxylation (spontaneous) | (2S)-2-isopropyl-3-oxosuccinate + H+ → 4-Methyl-2-oxopentanoate + CO2 | cytosol | - | - | -
L-Histidinol NAD oxidoreductase | L-Histidinol + NAD+ → H+ + L-Histidinal + NADH | cytosol | - | k141_26_157 | -
L-Histidinal NAD oxidoreductase | H2O + L-Histidinal + NAD+ → 2 H+ + L-Histidine + NADH | cytosol | - | k141_26_157 | -
5-methyltetrahydropteroyltriglutamate methyltransferase | S-Adenosyl-L-homocysteine + H+ + 5 Methyltetrahydropteroyltri L glutamate C25H36N8O12 ⇌ S-Adenosyl-L-methionine + Tetrahydropteroyltri L glutamate C24H34N8O12 | cytosol | - | k141_14_15 | -
Pyridoxal-5-phosphate synthase | Glyceraldehyde 3-phosphate + L-Glutamine + Alpha-D-Ribose 5-phosphate → L-Glutamate + 3 H2O + H+ + Phosphate + Pyridoxal 5'-phosphate | cytosol | - | k141_29_72 and k141_29_73 | -
Pyridoxal-5-phosphate synthase | Glyceraldehyde 3-phosphate + L-Glutamine + D-Ribulose 5-phosphate → L-Glutamate + 3 H2O + H+ + Phosphate + Pyridoxal 5'-phosphate | cytosol | - | k141_29_72 | -
Phosphoribosyl-ATP pyrophosphatase | H2O + 1-(5-Phosphoribosyl)-ATP → Diphosphate + 1-(5-Phosphoribosyl)-AMP + H+ | cytosol | - | k141_65_29 | -
2 oxobutanoyl coa phosphotransacetylation | 2-Methylbutanoyl-CoA + Phosphate → 2 methylbutanoyl p + CoA | cytosol | - | k141_28_14 | -
2 methylbutanoyl p acyl kinase | 2 methylbutanoyl p + ADP → 2 methyl butanoic acid + ATP | cytosol | - | k141_28_15 | -
Isovaleryl coa phosphotransacetylation | Isovaleryl-CoA + Phosphate → CoA + Isovaleryl phosphate | cytosol | - | k141_28_14 | -
Isovaleryl p acyl kinase | ADP + Isovaleryl phosphate → 3 methylbutanoic acid + ATP | cytosol | - | k141_28_15 | -
Isobutyryl phosphotransacetylase | Isobutyryl-CoA + Phosphate → CoA + Isobutyryl phosphate | cytosol | - | k141_28_14 | -
Isobutyryl p acyl kinase | ADP + Isobutyryl phosphate → 2 methylpropanoic acid + ATP | cytosol | - | k141_28_15 | -
2 methylpropanoic acid transport H symport | 2 methylpropanoic acid [cytosol] + H+ [cytosol] ⇌ 2 methylpropanoic acid [extracellular space] + H+ [extracellular space] | several | - | - | -
Phospho-threonine phosphatase | H2O + L-Threonine O-3-phosphate ⇌ Phosphate + L-Threonine | cytosol | - | k141_13_15 | -